A KEGG organism pathway
Organism: Enterobacter chengduensis (Prokaryotes > Bacteria > Enterobacteria > Enterobacter) (part 8 of 10)
Projected from a reference pathway through KEGG orthologs, so not all of it need apply to this organism.

[Further reactions]
* ATP <=> 3',5'-Cyclic AMP. ATP <=> 3',5'-Cyclic AMP + Diphosphate (R00089, EC 4.6.1.1). Catalysed by adenylate cyclase, class 1: cyaA.
* 3',5'-Cyclic AMP <=> AMP. 3',5'-Cyclic AMP + H2O <=> AMP (R00191, EC 3.1.4.53). Catalysed by 3',5'-cyclic-AMP phosphodiesterase: cpdA (FY206_20955).
* dATP <=> dADP. dATP + Pyruvate <=> dADP + Phosphoenolpyruvate (R01138, EC 2.7.1.40). Catalysed by pyruvate kinase: pykF, pyk.
* dADP <=> dAMP. ATP + dAMP <=> ADP + dADP (R01547, EC 2.7.4.3). Catalysed by adenylate kinase: FY206_06535.
* dAMP <=> Deoxyadenosine. dAMP + H2O <=> Deoxyadenosine + Orthophosphate (R02088, EC 3.1.3.5, 3.1.3.89). Catalysed by 5'-nucleotidase: nagD; 5'/3'-nucleotidase: surE; 5'-deoxynucleotidase: FY206_17175; 5'-nucleotidase / UDP-sugar diphosphatase: FY206_06560.
* Deoxyadenosine <=> Deoxyinosine. Deoxyadenosine + H2O <=> Deoxyinosine + Ammonia (R02556, EC 3.5.4.4). Catalysed by adenosine deaminase: FY206_11120.
* Deoxyadenosine <=> Adenine. Deoxyadenosine + Orthophosphate <=> Adenine + 2-Deoxy-D-ribose 1-phosphate (R02557, EC 2.4.2.1). Catalysed by purine-nucleoside phosphorylase: xapA; purine-nucleoside phosphorylase: deoD.
* ATP <=> dATP. ATP + Formate <=> dATP + CO2 + H2O (R11634, EC 1.1.98.6). Catalysed by ribonucleoside-triphosphate reductase (formate): nrdD.
* Methanesulfonic acid <=> Sulfite. Methanesulfonic acid + Reduced FMN + Oxygen <=> FMN + Sulfite + H2O + Formaldehyde (R10206, EC 1.14.14.34, 1.14.14.5). Catalysed by FMN reductase: ssuE (FY206_08940); alkanesulfonate monooxygenase: ssuD (FY206_08930).
* Dimethyl sulfide <=> Dimethyl sulfoxide. Dimethyl sulfide + Menaquinone + H2O <=> Dimethyl sulfoxide + Menaquinol (R09501, EC 1.8.5.3). Catalysed by anaerobic dimethyl sulfoxide reductase subunit A: dmsA (FY206_08745); anaerobic dimethyl sulfoxide reductase subunit B: dmsB (FY206_08750); anaerobic dimethyl sulfoxide reductase subunit C: FY206_08755.
* L-Methionine <=> L-Methionine S-oxide. L-Methionine + Thioredoxin disulfide + H2O <=> L-Methionine S-oxide + Thioredoxin (R02025, EC 1.8.4.14). Catalysed by L-methionine (R)-S-oxide reductase: FY206_14585.
* Cob(I)yrinate a,c diamide <=> Adenosyl cobyrinate a,c diamide. Cob(I)yrinate a,c diamide + ATP <=> Adenosyl cobyrinate a,c diamide + Triphosphate (R05220, EC 2.5.1.17). Catalysed by cob(I)alamin adenosyltransferase: FY206_05695; cob(I)alamin adenosyltransferase: cobO.
* 1-(5'-Phosphoribosyl)-5-amino-4-imidazolecarboxamide <=> 5-Amino-4-imidazolecarboxyamide. 1-(5'-Phosphoribosyl)-5-amino-4-imidazolecarboxamide + Diphosphate <=> 5-Amino-4-imidazolecarboxyamide + 5-Phospho-alpha-D-ribose 1-diphosphate (R04378, EC 2.4.2.7). Catalysed by adenine phosphoribosyltransferase: FY206_06510.
* IMP <=> Inosine. ATP + Inosine <=> ADP + IMP (R01131, EC 2.7.1.73). Catalysed by inosine kinase: FY206_06545.
* Hypoxanthine <=> Deoxyinosine. Deoxyinosine + Orthophosphate <=> Hypoxanthine + 2-Deoxy-D-ribose 1-phosphate (R02748, EC 2.4.2.1). Catalysed by purine-nucleoside phosphorylase: xapA; purine-nucleoside phosphorylase: deoD.
* IMP <=> Hypoxanthine. IMP + Diphosphate <=> Hypoxanthine + 5-Phospho-alpha-D-ribose 1-diphosphate (R01132, EC 2.4.2.8). Catalysed by hypoxanthine phosphoribosyltransferase: FY206_04510.
* IMP <=> GMP. IMP + Ammonia + NADP+ <=> GMP + NADPH + H+ (R01134, EC 1.7.1.7). Catalysed by GMP reductase: FY206_04360.
* Dimethylallyl diphosphate <=> tRNA containing 6-isopentenyladenosine. Dimethylallyl diphosphate + tRNA adenine <=> Diphosphate + tRNA containing 6-isopentenyladenosine (R01122, EC 2.5.1.75). Catalysed by tRNA dimethylallyltransferase: miaA (FY206_02595).
* 3-Methyl-2-oxobutanoic acid <=> L-Valine. L-Valine + Pyruvate <=> 3-Methyl-2-oxobutanoic acid + L-Alanine (R01215, EC 2.6.1.66). Catalysed by valine--pyruvate aminotransferase: avtA (FY206_00895); alanine-synthesizing transaminase: FY206_17170.
* 2-Oxobutanoate <=> Propanoyl-CoA. 2-Oxobutanoate + CoA <=> Propanoyl-CoA + Formate (R06987, EC 2.3.1.54). Catalysed by formate C-acetyltransferase: pflB.
* alpha-D-Glucose <=> D-Fructose (R00878, EC 5.3.1.5). Catalysed by xylose isomerase: xylA (FY206_00930).
* D-Fructose <=> D-Fructose 6-phosphate. ATP + D-Fructose <=> ADP + D-Fructose 6-phosphate (R00760, EC 2.7.1.4). Catalysed by fructokinase: FY206_06050, FY206_12790.
* D-Fructose 1-phosphate <=> Glycerone phosphate. D-Fructose 1-phosphate <=> Glycerone phosphate + D-Glyceraldehyde (R02568, EC 4.1.2.13). Catalysed by fructose-bisphosphate aldolase, class II: FY206_01750, fbaA; fructose-bisphosphate aldolase, class I: fbaB.
* D-Fructose 1-phosphate <=> D-Fructose 1,6-bisphosphate. ATP + D-Fructose 1-phosphate <=> ADP + D-Fructose 1,6-bisphosphate (R13203, EC 2.7.1.56). Catalysed by 1-phosphofructokinase: fruK (FY206_16745).
* D-Fructose <=> D-Fructose 1-phosphate. Protein N(pi)-phospho-L-histidine + D-Fructose <=> Protein histidine + D-Fructose 1-phosphate (R03232, EC 2.7.1.202). Catalysed by fructose PTS system EIIBC or EIIC component: fruA (FY206_16740).
* alpha-D-Glucose <=> beta-D-Glucose (R01602, EC 5.1.3.3). Catalysed by aldose 1-epimerase: galM.
* beta-D-Glucose <=> beta-D-Glucose 6-phosphate. ATP + beta-D-Glucose <=> ADP + beta-D-Glucose 6-phosphate (R01600, EC 2.7.1.2). Catalysed by glucokinase: FY206_17660.
* alpha-D-Glucose 6-phosphate <=> alpha-D-Glucose. Protein N(pi)-phospho-L-histidine + D-Glucose <=> Protein histidine + alpha-D-Glucose 6-phosphate (R02738, EC 2.7.1.199). Catalysed by sugar PTS system EIIA component: FY206_17820; glucose PTS system EIICB or EIICBA component: ptsG (FY206_09970); maltose/glucose PTS system EIICB component: FY206_11130, malX (FY206_11195), FY206_18245, FY206_19595; glucose PTS system EIICBA or EIICB component: FY206_06675, FY206_18850.
* CTP <=> CMP. CTP + H2O <=> CMP + Diphosphate (R00515, EC 3.6.1.65, 3.6.1.9, 3.6.1.-). Catalysed by nucleoside triphosphate diphosphatase: mazG; nucleoside triphosphate pyrophosphatase: FY206_22115; (d)CTP diphosphatase: FY206_10365.
* CMP <=> Cytosine. CMP + H2O <=> Cytosine + D-Ribose 5-phosphate (R00510, EC 3.2.2.10). Catalysed by pyrimidine/purine-5'-nucleotide nucleosidase: FY206_19690.
* CMP <=> Cytidine. CMP + H2O <=> Cytidine + Orthophosphate (R00511, EC 3.1.3.5, 3.1.3.-). Catalysed by 5'-nucleotidase: nagD; 5'/3'-nucleotidase: surE; pyrimidine 5'-nucleotidase: FY206_03740; 5'-nucleotidase / UDP-sugar diphosphatase: FY206_06560.
* Cytidine <=> Uridine. Cytidine + H2O <=> Uridine + Ammonia (R01878, EC 3.5.4.5). Catalysed by cytidine deaminase: cdd (FY206_16655).
* Uridine <=> Uracil. Uridine + H2O <=> Uracil + D-Ribose (R01080, EC 3.2.2.3, 3.2.2.8). Catalysed by pyrimidine-specific ribonucleoside hydrolase: rihA (FY206_07405).
* Uracil <=> Cytosine. Cytosine + H2O <=> Uracil + Ammonia (R00974, EC 3.5.4.1). Catalysed by cytosine/creatinine deaminase: FY206_22685.
* Cytidine <=> Cytosine. Cytidine + H2O <=> Cytosine + D-Ribose (R02137, EC 3.2.2.8). Catalysed by pyrimidine-specific ribonucleoside hydrolase: rihA.
* Cytidine <=> Cytosine. Cytidine + Orthophosphate <=> Cytosine + alpha-D-Ribose 1-phosphate (R02296, EC 2.4.2.2). Catalysed by purine/pyrimidine-nucleoside phosphorylase: ppnP.
* CMP <=> Cytidine. ATP + Cytidine <=> ADP + CMP (R00513, EC 2.7.1.48). Catalysed by uridine kinase: FY206_16325.
* CMP <=> Cytidine. UTP + Cytidine <=> UDP + CMP (R00516). Catalysed by uridine kinase: FY206_16325.
* CMP <=> Cytidine. GTP + Cytidine <=> GDP + CMP (R00517, EC 2.7.1.48). Catalysed by uridine kinase: FY206_16325.
* CMP <=> Cytidine. dATP + Cytidine <=> dADP + CMP (R01548). Catalysed by uridine kinase: FY206_16325.
* CMP <=> Cytidine. dGTP + Cytidine <=> dGDP + CMP (R02091). Catalysed by uridine kinase: FY206_16325.
* CMP <=> Cytidine. dCTP + Cytidine <=> dCDP + CMP (R02371). Catalysed by uridine kinase: FY206_16325.
* CMP <=> Cytidine. dUTP + Cytidine <=> dUDP + CMP (R02372). Catalysed by uridine kinase: FY206_16325.
* CDP <=> CMP. ATP + CMP <=> ADP + CDP (R00512, EC 2.7.4.25). Catalysed by CMP/dCMP kinase: FY206_08805.
* dCTP <=> dCMP. dCTP + H2O <=> dCMP + Diphosphate (R01668, EC 3.6.1.65). Catalysed by (d)CTP diphosphatase: FY206_10365.
* dCTP <=> dUTP. dCTP + H2O <=> dUTP + Ammonia (R02325, EC 3.5.4.13). Catalysed by dCTP deaminase: FY206_16320.
* dUDP <=> dUMP. ATP + dUMP <=> ADP + dUDP (R02098, EC 2.7.4.9). Catalysed by dTMP kinase: FY206_09955.
* dUTP <=> UTP. UTP + Formate <=> dUTP + CO2 + H2O (R11635, EC 1.1.98.6). Catalysed by ribonucleoside-triphosphate reductase (formate): nrdD.
* CTP <=> dCTP. CTP + Formate <=> dCTP + CO2 + H2O (R11636, EC 1.1.98.6). Catalysed by ribonucleoside-triphosphate reductase (formate): nrdD.
* Cadaverine <=> 5-Aminopentanal. Cadaverine + H2O + Oxygen <=> 5-Aminopentanal + Ammonia + Hydrogen peroxide (R06740, EC 1.4.3.21). Catalysed by primary-amine oxidase: tynA (FY206_11700).
* L-Serine <=> D-Serine (R00589, EC 5.1.1.10). Catalysed by amino-acid racemase: FY206_19885.
* D-Serine <=> Pyruvate. D-Serine <=> Pyruvate + Ammonia (R00221, EC 4.3.1.18). Catalysed by D-serine dehydratase: dsdA (FY206_00110).
* L-Serine <=> Dehydroalanine. L-Serine <=> Dehydroalanine + H2O (R00590, EC 4.3.1.17). Catalysed by L-serine dehydratase: FY206_19700.
* L-Serine <=> L-Cysteine. L-Serine + Hydrogen sulfide <=> L-Cysteine + H2O (R00891, EC 4.2.1.22). Catalysed by cystathionine beta-synthase: FY206_10825.
* L-Serine <=> 5,10-Methylenetetrahydromethanopterin. L-Serine + 5,6,7,8-Tetrahydromethanopterin <=> 5,10-Methylenetetrahydromethanopterin + Glycine + H2O (R09099, EC 2.1.2.1). Catalysed by glycine hydroxymethyltransferase: FY206_18350.
* D-Glycerate <=> 2-Hydroxy-3-oxopropanoate. D-Glycerate + NAD+ <=> 2-Hydroxy-3-oxopropanoate + NADH + H+ (R01745, EC 1.1.1.60). Catalysed by 2-hydroxy-3-oxopropionate reductase: FY206_21575.
* D-Glycerate <=> 2-Hydroxy-3-oxopropanoate. D-Glycerate + NADP+ <=> 2-Hydroxy-3-oxopropanoate + NADPH + H+ (R01747, EC 1.1.1.60). Catalysed by 2-hydroxy-3-oxopropionate reductase: FY206_21575.
* Chitin <=> N-Acetyl-D-glucosamine. Chitin + H2O <=> N-Acetyl-D-glucosamine + Chitin (R01206, EC 3.2.1.14). Catalysed by chitinase: FY206_08540, FY206_10320.
* Chitin <=> Chitobiose. Chitin + H2O <=> Chitobiose + Chitin (R02334, EC 3.2.1.14). Catalysed by chitinase: FY206_08540, FY206_10320.
* Chitobiose <=> N-Acetyl-D-glucosamine. Chitobiose + H2O <=> 2 N-Acetyl-D-glucosamine (R00022, EC 3.2.1.52). Catalysed by beta-N-acetylhexosaminidase: nagZ (FY206_10005); hexosaminidase: FY206_03020.
* Uroporphyrinogen I <=> Coproporphyrinogen I. Uroporphyrinogen I <=> Coproporphyrinogen I + 4 CO2 (R04972, EC 4.1.1.37). Catalysed by uroporphyrinogen decarboxylase: hemE.
* Heme <=> Heme O. Heme + H2O + trans,trans-Farnesyl diphosphate <=> Heme O + Diphosphate (R07411, EC 2.5.1.141). Catalysed by heme o synthase: cyoE (FY206_06225).
* Hydroxyproline <=> L-1-Pyrroline-3-hydroxy-5-carboxylate. Hydroxyproline + NAD+ <=> L-1-Pyrroline-3-hydroxy-5-carboxylate + NADH + H+ (R03291, EC 1.5.1.2). Catalysed by pyrroline-5-carboxylate reductase: proC.
* Hydroxyproline <=> L-1-Pyrroline-3-hydroxy-5-carboxylate. Hydroxyproline + NADP+ <=> L-1-Pyrroline-3-hydroxy-5-carboxylate + NADPH + H+ (R03293, EC 1.5.1.2). Catalysed by pyrroline-5-carboxylate reductase: proC.
* alpha-D-Ribose 1-phosphate <=> D-Ribose 5-phosphate (R01057, EC 5.4.2.2, 5.4.2.7). Catalysed by phosphoglucomutase: FY206_07570; phosphopentomutase: deoB (FY206_03790).
* UMP <=> UTP. UTP + H2O <=> UMP + Diphosphate (R00662, EC 3.6.1.9, 3.6.1.-). Catalysed by nucleoside triphosphate diphosphatase: mazG; nucleoside triphosphate pyrophosphatase: FY206_22115; UTP pyrophosphatase: FY206_21425.
* UMP <=> Uridine. UMP + H2O <=> Uridine + Orthophosphate (R00963, EC 3.1.3.5, 3.1.3.-). Catalysed by 5'-nucleotidase: nagD; 5'/3'-nucleotidase: surE; pyrimidine 5'-nucleotidase: FY206_03740; 5'-nucleotidase / UDP-sugar diphosphatase: FY206_06560.
* UMP <=> Uracil. UMP + Diphosphate <=> Uracil + 5-Phospho-alpha-D-ribose 1-diphosphate (R00966, EC 2.4.2.9). Catalysed by uracil phosphoribosyltransferase: FY206_18040.
* UMP <=> Uridine. UTP + Uridine <=> UDP + UMP (R00967). Catalysed by uridine kinase: FY206_16325.
* UMP <=> Uridine. GTP + Uridine <=> GDP + UMP (R00968, EC 2.7.1.48). Catalysed by uridine kinase: FY206_16325.
* UMP <=> Uridine. ITP + Uridine <=> IDP + UMP (R00970). Catalysed by uridine kinase: FY206_16325.
* UMP <=> Uridine. dGTP + Uridine <=> dGDP + UMP (R01880). Catalysed by uridine kinase: FY206_16325.
* UMP <=> Uridine. dTTP + Uridine <=> dTDP + UMP (R02097). Catalysed by uridine kinase: FY206_16325.
* UMP <=> Uridine. dCTP + Uridine <=> dCDP + UMP (R02327). Catalysed by uridine kinase: FY206_16325.
* UMP <=> Uridine. dUTP + Uridine <=> dUDP + UMP (R02332). Catalysed by uridine kinase: FY206_16325.
* UMP <=> Uracil. UMP + H2O <=> Uracil + D-Ribose 5-phosphate (R12955, EC 3.2.2.10). Catalysed by pyrimidine/purine-5'-nucleotide nucleosidase: FY206_19690.
* Riboflavin <=> FMN. FMN + H2O <=> Riboflavin + Orthophosphate (R00548, EC 3.1.3.102, 3.1.3.2). Catalysed by acid phosphatase (class B): aphA (FY206_01625); FMN hydrolase / 5-amino-6-(5-phospho-D-ribitylamino)uracil phosphatase: FY206_08315; FMN hydrolase / 5-amino-6-(5-phospho-D-ribitylamino)uracil phosphatase: yigB.
* Thiamin diphosphate <=> Thiamin monophosphate. Thiamin diphosphate + H2O <=> Thiamin monophosphate + Orthophosphate (R00615, EC 3.6.1.-). Catalysed by ribosome biogenesis GTPase / thiamine phosphate phosphatase: rsgA.
* Thiamin diphosphate <=> Thiamin triphosphate. Thiamin diphosphate + ADP <=> Thiamin triphosphate + AMP (R11319, EC 2.7.4.3). Catalysed by adenylate kinase: FY206_06535.
* Inositol 1-phosphate <=> myo-Inositol. Inositol 1-phosphate + H2O <=> myo-Inositol + Orthophosphate (R01185, EC 3.1.3.25). Catalysed by myo-inositol-1(or 4)-monophosphatase: suhB.
* myo-Inositol <=> 2,4,6/3,5-Pentahydroxycyclohexanone. myo-Inositol + NAD+ <=> 2,4,6/3,5-Pentahydroxycyclohexanone + NADH + H+ (R01183, EC 1.1.1.18). Catalysed by myo-inositol 2-dehydrogenase / D-chiro-inositol 1-dehydrogenase: iolG (FY206_18135).
* 2,4,6/3,5-Pentahydroxycyclohexanone <=> 3D-3,5/4-Trihydroxycyclohexane-1,2-dione. 2,4,6/3,5-Pentahydroxycyclohexanone <=> 3D-3,5/4-Trihydroxycyclohexane-1,2-dione + H2O (R02782, EC 4.2.1.44). Catalysed by inosose dehydratase: iolE (FY206_18105).
* 3D-3,5/4-Trihydroxycyclohexane-1,2-dione <=> 5-Deoxy-D-glucuronate. 3D-3,5/4-Trihydroxycyclohexane-1,2-dione + H2O <=> 5-Deoxy-D-glucuronate (R08603, EC 3.7.1.22). Catalysed by 3D-(3,5/4)-trihydroxycyclohexane-1,2-dione acylhydrolase (decyclizing): iolD (FY206_18140).
* 5-Deoxy-D-glucuronate <=> 2-Deoxy-5-keto-D-gluconic acid (R08503, EC 5.3.1.30). Catalysed by 5-deoxy-glucuronate isomerase: iolB (FY206_18100).
* Menaquinone <=> Menaquinol. Menaquinone + H+ + NADH <=> Menaquinol + NAD+ (R02964, EC 1.6.5.2). Catalysed by NAD(P)H dehydrogenase (quinone): FY206_11805; NAD(P)H dehydrogenase (quinone): wrbA (FY206_09360); NAD(P)H dehydrogenase (quinone): FY206_02780.
* 2-Polyprenyl-6-methoxyphenol <=> 2-Polyprenyl-6-methoxy-1,4-benzoquinone. 2-Polyprenyl-6-methoxyphenol + Oxygen <=> 2-Polyprenyl-6-methoxy-1,4-benzoquinone + H2O (R08773, EC 1.14.13.-). Catalysed by 2-octaprenyl-6-methoxyphenol hydroxylase: ubiH.
* 2-Polyprenyl-6-methoxy-1,4-benzoquinone <=> 2-Polyprenyl-3-methyl-6-methoxy-1,4-benzoquinone. 2-Polyprenyl-6-methoxy-1,4-benzoquinone + S-Adenosyl-L-methionine <=> 2-Polyprenyl-3-methyl-6-methoxy-1,4-benzoquinone + S-Adenosyl-L-homocysteine (R08774). Catalysed by demethylmenaquinone methyltransferase / 2-methoxy-6-polyprenyl-1,4-benzoquinol methylase: ubiE.
* 2-Polyprenyl-3-methyl-6-methoxy-1,4-benzoquinone <=> 2-Polyprenyl-3-methyl-5-hydroxy-6-methoxy-1,4-benzoquinone. 2-Polyprenyl-3-methyl-6-methoxy-1,4-benzoquinone + Reduced acceptor + Oxygen <=> 2-Polyprenyl-3-methyl-5-hydroxy-6-methoxy-1,4-benzoquinone + Acceptor + H2O (R08775, EC 1.14.13.-). Catalysed by 3-demethoxyubiquinol 3-hydroxylase: ubiF.
* Links Ubiquinol and Ubiquinone. 2 Ubiquinol + Oxygen + 4 H+ <=> 2 Ubiquinone + 2 H2O + 4 H+ (R11325, EC 7.1.1.7). Catalysed by cytochrome bd ubiquinol oxidase subunit I: cydA (FY206_07700), FY206_12150, FY206_13270; cytochrome bd ubiquinol oxidase subunit II: FY206_07705, cydB (FY206_12145), cydB (FY206_13275).
* Links Ubiquinol and Ubiquinone. 2 Ubiquinol + Oxygen + 8 H+ <=> 2 Ubiquinone + 2 H2O + 8 H+ (R11335, EC 7.1.1.3). Catalysed by cytochrome o ubiquinol oxidase subunit II: FY206_06245; cytochrome o ubiquinol oxidase subunit I: FY206_06240.
* L-Homocysteine <=> L-Methionine. S-Methyl-L-methionine + L-Homocysteine <=> 2 L-Methionine (R11063, EC 2.1.1.10). Catalysed by homocysteine S-methyltransferase: mmuM (FY206_05915).
* meso-2,6-Diaminoheptanedioate <=> UDP-N-acetylmuramoyl-L-alanyl-gamma-D-glutamyl-meso-2,6-diaminopimelate. ATP + UDP-N-acetylmuramoyl-L-alanyl-D-glutamate + meso-2,6-Diaminoheptanedioate <=> ADP + Orthophosphate + UDP-N-acetylmuramoyl-L-alanyl-gamma-D-glutamyl-meso-2,6-diaminopimelate (R02788, EC 6.3.2.13). Catalysed by UDP-N-acetylmuramoyl-L-alanyl-D-glutamate--2,6-diaminopimelate ligase: murE (FY206_04270).
* UDP-N-acetylmuramoyl-L-alanyl-gamma-D-glutamyl-meso-2,6-diaminopimelate <=> UDP-N-acetylmuramoyl-L-alanyl-D-glutamyl-6-carboxy-L-lysyl-D-alanyl-D-alanine. ATP + UDP-N-acetylmuramoyl-L-alanyl-gamma-D-glutamyl-meso-2,6-diaminopimelate + D-Alanyl-D-alanine <=> ADP + Orthophosphate + UDP-N-acetylmuramoyl-L-alanyl-D-glutamyl-6-carboxy-L-lysyl-D-alanyl-D-alanine (R04617, EC 6.3.2.10). Catalysed by UDP-N-acetylmuramoyl-tripeptide--D-alanyl-D-alanine ligase: murF (FY206_04275).
* UDP-N-acetylmuramoyl-L-alanyl-D-glutamyl-6-carboxy-L-lysyl-D-alanyl-D-alanine <=> Undecaprenyl-diphospho-N-acetylmuramoyl-L-alanyl-D-glutamyl-meso-2,6-diaminopimeloyl-D-alanyl-D-alanine. UDP-N-acetylmuramoyl-L-alanyl-D-glutamyl-6-carboxy-L-lysyl-D-alanyl-D-alanine + di-trans,poly-cis-Undecaprenyl phosphate <=> UMP + Undecaprenyl-diphospho-N-acetylmuramoyl-L-alanyl-D-glutamyl-meso-2,6-diaminopimeloyl-D-alanyl-D-alanine (R05630, EC 2.7.8.13). Catalysed by phospho-N-acetylmuramoyl-pentapeptide-transferase: mraY (FY206_04280).
* Undecaprenyl-diphospho-N-acetylmuramoyl-L-alanyl-D-glutamyl-meso-2,6-diaminopimeloyl-D-alanyl-D-alanine <=> Undecaprenyl-diphospho-N-acetylmuramoyl-(N-acetylglucosamine)-L-alanyl-D-glutamyl-meso-2,6-diaminopimeloyl-D-alanyl-D-alanine. Undecaprenyl-diphospho-N-acetylmuramoyl-L-alanyl-D-glutamyl-meso-2,6-diaminopimeloyl-D-alanyl-D-alanine + UDP-N-acetyl-alpha-D-glucosamine <=> Undecaprenyl-diphospho-N-acetylmuramoyl-(N-acetylglucosamine)-L-alanyl-D-glutamyl-meso-2,6-diaminopimeloyl-D-alanyl-D-alanine + UDP (R05032, EC 2.4.1.227). Catalysed by UDP-N-acetylglucosamine--N-acetylmuramyl-(pentapeptide) pyrophosphoryl-undecaprenol N-acetylglucosamine transferase: murG (FY206_04295).
* UDP-glucose <=> D-Glucose 1-phosphate. UDP-glucose + H2O <=> UMP + D-Glucose 1-phosphate (R00287, EC 3.6.1.9). Catalysed by nucleoside triphosphate diphosphatase: mazG.
* Sucrose <=> D-Glucose + D-Fructose. Sucrose + H2O <=> D-Fructose + D-Glucose (R00801, EC 3.2.1.20, 3.2.1.26). Catalysed by alpha-glucosidase: malZ (FY206_06085), FY206_08195; beta-fructofuranosidase: FY206_12775, FY206_16475.
* alpha,alpha-Trehalose <=> D-Glucose. alpha,alpha-Trehalose + H2O <=> 2 D-Glucose (R00010, EC 3.2.1.28). Catalysed by alpha,alpha-trehalase: FY206_14415, treF (FY206_23220).
* UDP-glucose <=> alpha,alpha'-Trehalose 6-phosphate. UDP-glucose + alpha-D-Glucose 6-phosphate <=> UDP + alpha,alpha'-Trehalose 6-phosphate (R02737, EC 2.4.1.15). Catalysed by trehalose 6-phosphate synthase: otsA (FY206_14910).
* alpha,alpha'-Trehalose 6-phosphate <=> D-Glucose. H2O + alpha,alpha'-Trehalose 6-phosphate <=> D-Glucose + D-Glucose 6-phosphate (R00837, EC 3.2.1.122, 3.2.1.93). Catalysed by trehalose-6-phosphate hydrolase: treC (FY206_03000); maltose-6'-phosphate glucosidase: FY206_00095, FY206_18250.
* alpha,alpha'-Trehalose 6-phosphate <=> alpha,alpha-Trehalose. alpha,alpha'-Trehalose 6-phosphate + H2O <=> alpha,alpha-Trehalose + Orthophosphate (R02778, EC 3.1.3.12). Catalysed by trehalose 6-phosphate phosphatase: otsB (FY206_14915).
* UDP-glucose <=> Cellulose. UDP-glucose + Cellulose <=> UDP + Cellulose (R02889, EC 2.4.1.12). Catalysed by cellulose synthase (UDP-forming): bcsA (FY206_23310).
* Cellobiose <=> D-Glucose. Cellobiose + H2O <=> 2 D-Glucose (R00306, EC 3.2.1.21). Catalysed by beta-glucosidase: bglX.
* Cellodextrin <=> Cellobiose. Cellodextrin + (n-2) H2O <=> (n-2) D-Glucose + Cellobiose (R02887, EC 3.2.1.21). Catalysed by beta-glucosidase: bglX.
* beta-D-Glucoside <=> D-Glucose. beta-D-Glucoside + H2O <=> D-Glucose + ROH (R03527, EC 3.2.1.21). Catalysed by beta-glucosidase: bglX.
* D-Glucarate <=> 5-Dehydro-4-deoxy-D-glucarate. D-Glucarate <=> 5-Dehydro-4-deoxy-D-glucarate + H2O (R02752, EC 4.2.1.40). Catalysed by glucarate dehydratase: gudD (FY206_19645).
* 5-Dehydro-4-deoxy-D-glucarate <=> 2-Hydroxy-3-oxopropanoate. 5-Dehydro-4-deoxy-D-glucarate <=> Pyruvate + 2-Hydroxy-3-oxopropanoate (R02754, EC 4.1.2.20). Catalysed by 2-dehydro-3-deoxyglucarate aldolase: garL.
* D-Glucarate <=> 2-Dehydro-3-deoxy-D-glucarate. D-Glucarate <=> 2-Dehydro-3-deoxy-D-glucarate + H2O (R08056, EC 4.2.1.40). Catalysed by glucarate dehydratase: gudD.
* L-Gulonate <=> D-Fructuronate. L-Gulonate + NAD+ <=> D-Fructuronate + NADH + H+ (R10848, EC 1.1.1.380). Catalysed by L-gulonate 5-dehydrogenase: FY206_11615.
* 3-Dehydro-L-gulonate <=> (4R,5S)-4,5,6-Trihydroxy-2,3-dioxohexanoate. 3-Dehydro-L-gulonate + NAD+ <=> (4R,5S)-4,5,6-Trihydroxy-2,3-dioxohexanoate + NADH + H+ (R02637, EC 1.1.1.130). Catalysed by 3-dehydro-L-gulonate 2-dehydrogenase: FY206_00880.
* 3-Dehydro-L-gulonate <=> (4R,5S)-4,5,6-Trihydroxy-2,3-dioxohexanoate. 3-Dehydro-L-gulonate + NADP+ <=> (4R,5S)-4,5,6-Trihydroxy-2,3-dioxohexanoate + NADPH + H+ (R02639, EC 1.1.1.130). Catalysed by 3-dehydro-L-gulonate 2-dehydrogenase: FY206_00880.
* 3-Dehydro-L-gulonate <=> 3-Dehydro-L-gulonate 6-phosphate. 3-Dehydro-L-gulonate + ATP <=> 3-Dehydro-L-gulonate 6-phosphate + ADP (R07127, EC 2.7.1.53). Catalysed by L-xylulokinase: FY206_00860.
* L-Xylulose <=> L-Xylulose 5-phosphate. ATP + L-Xylulose <=> ADP + L-Xylulose 5-phosphate (R01901, EC 2.7.1.53). Catalysed by L-xylulokinase: FY206_00860.
* L-Xylulose <=> L-Xylulose 1-phosphate. ATP + L-Xylulose <=> ADP + L-Xylulose 1-phosphate (R01902, EC 2.7.1.5). Catalysed by rhamnulokinase: rhaB (FY206_24105).
* L-Xylulose 1-phosphate <=> Glycolaldehyde. L-Xylulose 1-phosphate <=> Glycerone phosphate + Glycolaldehyde (R01785, EC 4.1.2.19). Catalysed by rhamnulose-1-phosphate aldolase: rhaD (FY206_24115).
* L-Arabinose <=> L-Ribulose (R01761, EC 5.3.1.4). Catalysed by L-arabinose isomerase: araA (FY206_04145).
* O-Succinyl-L-homoserine <=> 2-Oxobutanoate. O-Succinyl-L-homoserine + H2O <=> 2-Oxobutanoate + Succinate + Ammonia (R00999, EC 2.5.1.48). Catalysed by cystathionine gamma-synthase: metB.
* O-Succinyl-L-homoserine <=> L-Homocysteine. O-Succinyl-L-homoserine + Hydrogen sulfide <=> L-Homocysteine + Succinate (R01288, EC 2.5.1.48). Catalysed by cystathionine gamma-synthase: metB.
* Indolepyruvate <=> Indole-3-acetaldehyde. Indolepyruvate <=> Indole-3-acetaldehyde + CO2 (R01974, EC 4.1.1.74). Catalysed by indolepyruvate decarboxylase: ipdC (FY206_17670).
* Phenylacetyl-CoA <=> Phenylacetic acid. Phenylacetyl-CoA + H2O <=> Phenylacetic acid + CoA (R09840, EC 3.1.2.-). Catalysed by acyl-CoA thioesterase: paaI (FY206_11750).
* 3,4-Dihydroxyphenylacetaldehyde <=> 3,4-Dihydroxyphenylacetate. 3,4-Dihydroxyphenylacetaldehyde + NAD+ + H2O <=> 3,4-Dihydroxyphenylacetate + NADH + H+ (R03300, EC 1.2.1.39). Catalysed by phenylacetaldehyde dehydrogenase: FY206_11690.
* 3-Hydroxyanthranilate <=> Cinnavalininate. 2 3-Hydroxyanthranilate + 4 Oxygen <=> Cinnavalininate + 2 Superoxide + 2 Hydrogen peroxide + 2 H+ (R02670, EC 1.11.1.21, 1.11.1.6). Catalysed by catalase: katE (FY206_10490); catalase-peroxidase: katG.
* Nicotinate D-ribonucleotide <=> Nicotinate. Nicotinate D-ribonucleotide + Diphosphate + ADP + Orthophosphate <=> Nicotinate + 5-Phospho-alpha-D-ribose 1-diphosphate + ATP + H2O + H+ (R01724, EC 6.3.4.21). Catalysed by nicotinate phosphoribosyltransferase: pncB (FY206_08910).
* Nicotinate <=> Nicotinamide. Nicotinamide + H2O <=> Nicotinate + Ammonia (R01268, EC 3.5.1.19). Catalysed by nicotinamidase/pyrazinamidase: pncA (FY206_10325).
* Nicotinate D-ribonucleotide <=> Deamino-NAD+. Deamino-NAD+ + H2O <=> AMP + Nicotinate D-ribonucleotide (R03004, EC 3.6.1.22, 3.6.1.9). Catalysed by NAD+ diphosphatase: nudC (FY206_01205); nucleoside triphosphate diphosphatase: mazG.
* Nicotinate D-ribonucleotide <=> Nicotinate D-ribonucleoside. Nicotinate D-ribonucleotide + H2O <=> Nicotinate D-ribonucleoside + Orthophosphate (R03346, EC 3.1.3.5). Catalysed by 5'-nucleotidase: nagD; 5'/3'-nucleotidase: surE; 5'-nucleotidase / UDP-sugar diphosphatase: FY206_06560.
* Nicotinate D-ribonucleoside <=> Nicotinate. Nicotinate D-ribonucleoside + Orthophosphate <=> Nicotinate + alpha-D-Ribose 1-phosphate + H+ (R02295, EC 2.4.2.1). Catalysed by purine-nucleoside phosphorylase: xapA; purine-nucleoside phosphorylase: deoD.
* NAD+ <=> NADP+. ATP + NAD+ <=> ADP + NADP+ (R00104, EC 2.7.1.23). Catalysed by NAD+ kinase: nadK (FY206_18685).
* NAD+ <=> NADP+. NADPH + NAD+ <=> NADP+ + NADH (R00112, EC 1.6.1.1). Catalysed by NAD(P) transhydrogenase: FY206_23830.
* NAD+ <=> Nicotinamide. NAD+ + Histone N6-acetyl-L-lysine + H2O <=> Nicotinamide + Histone-L-lysine + O-Acetyl-ADP-ribose + H+ (R10633, EC 2.3.1.286). Catalysed by NAD-dependent protein deacetylase/lipoamidase: cobB (FY206_10110).
* NAD+ <=> Nicotinamide. NAD+ + Protein N6-acetyl-L-lysine + H2O <=> Nicotinamide + Protein lysine + O-Acetyl-ADP-ribose + H+ (R10634, EC 2.3.1.286). Catalysed by NAD-dependent protein deacetylase/lipoamidase: cobB.
* NAD+ <=> NADP+. NADPH + NAD+ + H+ <=> NADP+ + NADH + H+ (R13176, EC 7.1.1.1). Catalysed by proton-translocating NAD(P)+ transhydrogenase subunit alpha: pntA (FY206_11265); proton-translocating NAD(P)+ transhydrogenase subunit beta: pntB (FY206_11270).
* dGDP <=> dGTP. dGTP + Pyruvate <=> dGDP + Phosphoenolpyruvate (R01858, EC 2.7.1.40). Catalysed by pyruvate kinase: pykF, pyk.
* dGDP <=> dGMP. ATP + dGMP <=> ADP + dGDP (R02090, EC 2.7.4.8). Catalysed by guanylate kinase: FY206_00485.
* dCDP <=> dCMP. ATP + dCMP <=> ADP + dCDP (R01665, EC 2.7.4.25). Catalysed by CMP/dCMP kinase: FY206_08805.
* 2-(alpha-D-Mannosyl)-3-phosphoglycerate <=> 2-O-(alpha-D-Mannosyl)-D-glycerate. 2-(alpha-D-Mannosyl)-3-phosphoglycerate + H2O <=> 2-O-(alpha-D-Mannosyl)-D-glycerate + Orthophosphate (R05790, EC 3.1.3.70). Catalysed by mannosyl-3-phosphoglycerate phosphatase: FY206_15705.
* L-Alanine <=> D-Alanine (R00401, EC 5.1.1.1). Catalysed by alanine racemase: alr (FY206_01615), dadX (FY206_14450).
* Formate <=> CO2. Formate + NAD+ <=> H+ + CO2 + NADH (R00519, EC 1.17.1.9). Catalysed by formate dehydrogenase major subunit: fdnG (FY206_24190); formate dehydrogenase iron-sulfur subunit: fdxH (FY206_24195); formate dehydrogenase subunit gamma: fdoI (FY206_24200).
* L-Citrulline <=> L-Arginine. L-Arginine + H2O <=> L-Citrulline + Ammonia (R00552, EC 3.5.3.6). Catalysed by arginine deiminase: arcA (FY206_03075).
* L-Arginine <=> D-Arginine (R00567, EC 5.1.1.10). Catalysed by amino-acid racemase: FY206_19885.
* Indole <=> L-Tryptophan. L-Serine + Indole <=> L-Tryptophan + H2O (R00674, EC 4.2.1.20). Catalysed by tryptophan synthase alpha chain: trpA; tryptophan synthase beta chain: trpB.
* 3-Dehydroshikimate <=> Shikimate. Shikimate + PQQ <=> 3-Dehydroshikimate + PQQH2 (R02415, EC 1.1.5.8). Catalysed by quinate dehydrogenase (quinone): FY206_12100.

Name of this pathway: Metabolic pathways - Enterobacter chengduensis
KEGG pathway echg01100
